A KEGG organism pathway
Organism: Xenorhabdus nematophila ATCC 19061 (Prokaryotes > Bacteria > Enterobacteria > Xenorhabdus)
Projected from a reference pathway through KEGG orthologs, so not all of it need apply to this organism.

Reaction sequence 1
1) Sulfate => Adenylyl sulfate. ATP + Sulfate <=> Diphosphate + Adenylyl sulfate (R00529, EC 2.7.7.4). Catalysed by bifunctional enzyme CysN/CysC: nodQ (XNC1_3493); sulfate adenylyltransferase subunit 1: cysN (XNC1_3855); sulfate adenylyltransferase subunit 2: nodP (XNC1_3494), cysD (XNC1_3856).
2) Adenylyl sulfate => 3'-Phosphoadenylyl sulfate. ATP + Adenylyl sulfate <=> ADP + 3'-Phosphoadenylyl sulfate (R00509, EC 2.7.1.25). Catalysed by adenylylsulfate kinase: cysC (XNC1_3854); bifunctional enzyme CysN/CysC: nodQ.
3) 3'-Phosphoadenylyl sulfate => Sulfite. Thioredoxin + 3'-Phosphoadenylyl sulfate <=> Thioredoxin disulfide + Sulfite + Adenosine 3',5'-bisphosphate (R02021, EC 1.8.4.8). Catalysed by phosphoadenosine phosphosulfate reductase: cysH (XNC1_3858).
4) Sulfite => Hydrogen sulfide. Hydrogen sulfide + 3 NADP+ + 3 H2O <=> Sulfite + 3 NADPH + 3 H+ (R00858, EC 1.8.1.2). Catalysed by sulfite reductase (NADPH) flavoprotein alpha-component: cysJ (XNC1_3860); sulfite reductase (NADPH) hemoprotein beta-component: cysI (XNC1_3859).

Further reactions
Hydrogen sulfide => L-Cysteine. O-Acetyl-L-serine + Hydrogen sulfide <=> L-Cysteine + Acetate (R00897, EC 2.5.1.47). Catalysed by cysteine synthase: XNC1_1083, cysK (XNC1_3211).

Name of this pathway: Sulfur cycle - Xenorhabdus nematophila ATCC 19061
KEGG pathway xne01320
Class: Pathway map

Modules complete in this genome
Cysteine biosynthesis, serine => cysteine (M00021)
Assimilatory sulfate reduction, sulfate => H2S (M00176)
